A KEGG organism pathway
Organism: Bacillus thuringiensis serovar chinensis CT-43 (Prokaryotes > Bacteria > Bacilli > Bacillus)
The steps and any description are KEGG's general ones. This genome's genes are matched to them by orthology.

## Genes
  nth (CT43_CH1474): endonuclease III [K10773; EC 3.2.2.-, 4.2.99.18]
  ung (CT43_CH5438): uracil-DNA glycosylase [K03648; EC 3.2.2.27]
  mutY (CT43_CH0444): A/G-specific adenine glycosylase [K03575; EC 3.2.2.31]
  CT43_CH0839: 3-methyladenine DNA glycosylase [K03652; EC 3.2.2.21]
  mutM (CT43_CH4605): formamidopyrimidine-DNA glycosylase [K10563; EC 3.2.2.23, 4.2.99.18]
  CT43_CH0412: DNA-3-methyladenine glycosylase II [K01247; EC 3.2.2.21]
  alkA (CT43_CH3683): DNA-3-methyladenine glycosylase II [K01247; EC 3.2.2.21]
  CT43_CH1456: DNA polymerase [K21929; EC 3.2.2.27]
  exoA (CT43_CH3680): exodeoxyribonuclease III [K01142; EC 3.1.11.2]
  nfo (CT43_CH4301): endonuclease IV [K01151; EC 3.1.21.2]
  polA (CT43_CH4606): DNA polymerase I [K02335; EC 2.7.7.7]
  recJ (CT43_CH4425): single-stranded-DNA-specific exonuclease recJ [K07462; EC 3.1.-.-]
  ligA (CT43_CH0283): NAD-dependent DNA ligase LigA [K01972; EC 6.5.1.2]

The pathway described above: Base excision repair - Bacillus thuringiensis serovar chinensis CT-43
KEGG pathway btc03410
Class: Genetic Information Processing > Replication and repair

Base excision repair (BER) is the predominant DNA damage repair pathway for the processing of small base lesions, derived from oxidation and alkylation damages. BER is normally defined as DNA repair initiated by lesion-specific DNA glycosylases and completed by either of the two sub-pathways: short-patch BER where only one nucleotide is replaced and long-patch BER where 2-13 nucleotides are replaced. Each sub-pathway of BER relies on the formation of protein complexes that assemble at the site of the DNA lesion and facilitate repair in a coordinated fashion. This process of complex formation appears to provide an increase in specificity and efficiency to the BER pathway, thereby facilitating the maintenance of genome integrity by preventing the accumulation of highly toxic repair intermediates.
